Peptidoglycan biosynthesis - Synechococcus sp. JA-3-3Ab
KEGG pathway cya00550
Organism: Synechococcus sp. JA-3-3Ab (Prokaryotes > Bacteria > Cyanobacteriota > Synechococcus)
The steps and any description are KEGG's general ones. This genome's genes are matched to them by orthology.
Class: Metabolism > Glycan biosynthesis and metabolism

Peptidoglycan is a macromolecule made of long aminosugar strands cross-linked by short peptides. It forms the cell wall in bacteria surrounding the cytoplasmic membrane. The glycan strands are typically comprised of repeating N-acetylglucosamine (GlcNAc) and N-acetylmuramic acid (MurNAc) disaccharides. Each MurNAc is linked to a peptide of three to five amino acid residues. Disaccharide subunits are first assembled on the cytoplasmic side of the bacterial membrane on a polyisoprenoid anchor (lipid I and II). Polymerization of disaccharide subunits by transglycosylases and cross-linking of glycan strands by transpeptidases occur on the other side of the membrane. Bacterial cell wall biosynthesis inhibitors form a major class of antibiotics.

Reactions:
* UDP-N-acetyl-alpha-D-glucosamine => UDP-N-acetyl-3-(1-carboxyvinyl)-D-glucosamine. Phosphoenolpyruvate + UDP-N-acetyl-alpha-D-glucosamine <=> UDP-N-acetyl-3-(1-carboxyvinyl)-D-glucosamine + Orthophosphate (R00660, EC 2.5.1.7). Catalysed by UDP-N-acetylglucosamine 1-carboxyvinyltransferase: murA (CYA_1988).
* UDP-N-acetyl-3-(1-carboxyvinyl)-D-glucosamine => UDP-N-acetylmuramate. UDP-N-acetylmuramate + NAD+ <=> UDP-N-acetyl-3-(1-carboxyvinyl)-D-glucosamine + NADH + H+ (R03191, EC 1.3.1.98). Catalysed by UDP-N-acetylmuramate dehydrogenase: murB (CYA_1875).
* UDP-N-acetylmuramate => UDP-N-acetylmuramoyl-L-alanine. ATP + UDP-N-acetylmuramate + L-Alanine <=> ADP + Orthophosphate + UDP-N-acetylmuramoyl-L-alanine (R03193, EC 6.3.2.8). Catalysed by UDP-N-acetylmuramate--alanine ligase: murC (CYA_1876).
* UDP-N-acetylmuramoyl-L-alanine => UDP-N-acetylmuramoyl-L-alanyl-D-glutamate. ATP + UDP-N-acetylmuramoyl-L-alanine + D-Glutamate <=> ADP + Orthophosphate + UDP-N-acetylmuramoyl-L-alanyl-D-glutamate (R02783, EC 6.3.2.9). Catalysed by UDP-N-acetylmuramoylalanine--D-glutamate ligase: murD (CYA_0960).
* UDP-N-acetylmuramoyl-L-alanyl-gamma-D-glutamyl-L-lysine + D-Alanyl-D-alanine => UDPMurNAc(oyl-L-Ala-D-gamma-Glu-L-Lys-D-Ala-D-Ala). ATP + UDP-N-acetylmuramoyl-L-alanyl-gamma-D-glutamyl-L-lysine + D-Alanyl-D-alanine <=> ADP + Orthophosphate + UDPMurNAc(oyl-L-Ala-D-gamma-Glu-L-Lys-D-Ala-D-Ala) (R04573, EC 6.3.2.10). Catalysed by UDP-N-acetylmuramoyl-tripeptide--D-alanyl-D-alanine ligase: murF (CYA_0077).
* UDPMurNAc(oyl-L-Ala-D-gamma-Glu-L-Lys-D-Ala-D-Ala) + di-trans,poly-cis-Undecaprenyl phosphate => MurAc(oyl-L-Ala-D-gamma-Glu-L-Lys-D-Ala-D-Ala)-diphospho-undecaprenol. UDPMurNAc(oyl-L-Ala-D-gamma-Glu-L-Lys-D-Ala-D-Ala) + di-trans,poly-cis-Undecaprenyl phosphate <=> UMP + MurAc(oyl-L-Ala-D-gamma-Glu-L-Lys-D-Ala-D-Ala)-diphospho-undecaprenol (R05629, EC 2.7.8.13). Catalysed by phospho-N-acetylmuramoyl-pentapeptide-transferase: mraY (CYA_1982).
* MurAc(oyl-L-Ala-D-gamma-Glu-L-Lys-D-Ala-D-Ala)-diphospho-undecaprenol => Undecaprenyl-diphospho-N-acetylmuramoyl-(N-acetylglucosamine)-L-alanyl-gamma-D-glutamyl-L-lysyl-D-alanyl-D-alanine. MurAc(oyl-L-Ala-D-gamma-Glu-L-Lys-D-Ala-D-Ala)-diphospho-undecaprenol + UDP-N-acetyl-alpha-D-glucosamine <=> Undecaprenyl-diphospho-N-acetylmuramoyl-(N-acetylglucosamine)-L-alanyl-gamma-D-glutamyl-L-lysyl-D-alanyl-D-alanine + UDP (R05662, EC 2.4.1.227). Catalysed by UDP-N-acetylglucosamine--N-acetylmuramyl-(pentapeptide) pyrophosphoryl-undecaprenol N-acetylglucosamine transferase: murG (CYA_0847).
* UDP-N-acetylmuramoyl-L-alanyl-D-glutamate => UDP-N-acetylmuramoyl-L-alanyl-gamma-D-glutamyl-meso-2,6-diaminopimelate. ATP + UDP-N-acetylmuramoyl-L-alanyl-D-glutamate + meso-2,6-Diaminoheptanedioate <=> ADP + Orthophosphate + UDP-N-acetylmuramoyl-L-alanyl-gamma-D-glutamyl-meso-2,6-diaminopimelate (R02788, EC 6.3.2.13). Catalysed by UDP-N-acetylmuramoyl-L-alanyl-D-glutamate--2,6-diaminopimelate ligase: murE (CYA_0196).
* UDP-N-acetylmuramoyl-L-alanyl-gamma-D-glutamyl-meso-2,6-diaminopimelate + D-Alanyl-D-alanine => UDP-N-acetylmuramoyl-L-alanyl-D-glutamyl-6-carboxy-L-lysyl-D-alanyl-D-alanine. ATP + UDP-N-acetylmuramoyl-L-alanyl-gamma-D-glutamyl-meso-2,6-diaminopimelate + D-Alanyl-D-alanine <=> ADP + Orthophosphate + UDP-N-acetylmuramoyl-L-alanyl-D-glutamyl-6-carboxy-L-lysyl-D-alanyl-D-alanine (R04617, EC 6.3.2.10). Catalysed by UDP-N-acetylmuramoyl-tripeptide--D-alanyl-D-alanine ligase: murF.
* UDP-N-acetylmuramoyl-L-alanyl-D-glutamyl-6-carboxy-L-lysyl-D-alanyl-D-alanine + di-trans,poly-cis-Undecaprenyl phosphate => Undecaprenyl-diphospho-N-acetylmuramoyl-L-alanyl-D-glutamyl-meso-2,6-diaminopimeloyl-D-alanyl-D-alanine. UDP-N-acetylmuramoyl-L-alanyl-D-glutamyl-6-carboxy-L-lysyl-D-alanyl-D-alanine + di-trans,poly-cis-Undecaprenyl phosphate <=> UMP + Undecaprenyl-diphospho-N-acetylmuramoyl-L-alanyl-D-glutamyl-meso-2,6-diaminopimeloyl-D-alanyl-D-alanine (R05630, EC 2.7.8.13). Catalysed by phospho-N-acetylmuramoyl-pentapeptide-transferase: mraY.
* Undecaprenyl-diphospho-N-acetylmuramoyl-L-alanyl-D-glutamyl-meso-2,6-diaminopimeloyl-D-alanyl-D-alanine => Undecaprenyl-diphospho-N-acetylmuramoyl-(N-acetylglucosamine)-L-alanyl-D-glutamyl-meso-2,6-diaminopimeloyl-D-alanyl-D-alanine. Undecaprenyl-diphospho-N-acetylmuramoyl-L-alanyl-D-glutamyl-meso-2,6-diaminopimeloyl-D-alanyl-D-alanine + UDP-N-acetyl-alpha-D-glucosamine <=> Undecaprenyl-diphospho-N-acetylmuramoyl-(N-acetylglucosamine)-L-alanyl-D-glutamyl-meso-2,6-diaminopimeloyl-D-alanyl-D-alanine + UDP (R05032, EC 2.4.1.227). Catalysed by UDP-N-acetylglucosamine--N-acetylmuramyl-(pentapeptide) pyrophosphoryl-undecaprenol N-acetylglucosamine transferase: murG.
* UDP-N-acetyl-3-(1-carboxyvinyl)-D-glucosamine => UDP-N-acetylmuramate. UDP-N-acetylmuramate + NADP+ <=> UDP-N-acetyl-3-(1-carboxyvinyl)-D-glucosamine + NADPH + H+ (R03192, EC 1.3.1.98). Catalysed by UDP-N-acetylmuramate dehydrogenase: murB.
* D-Alanine <=> D-Alanyl-D-alanine. ATP + 2 D-Alanine <=> ADP + Orthophosphate + D-Alanyl-D-alanine (R01150, EC 6.3.2.4). Catalysed by D-alanine-D-alanine ligase: ddlB (CYA_0110).
* trans,trans-Farnesyl diphosphate => di-trans,poly-cis-Undecaprenyl diphosphate. trans,trans-Farnesyl diphosphate + 8 Isopentenyl diphosphate <=> di-trans,poly-cis-Undecaprenyl diphosphate + 8 Diphosphate (R06447, EC 2.5.1.31). Catalysed by undecaprenyl diphosphate synthase: uppS (CYA_2893).
* di-trans,poly-cis-Undecaprenyl diphosphate => di-trans,poly-cis-Undecaprenyl phosphate. di-trans,poly-cis-Undecaprenyl diphosphate + H2O <=> di-trans,poly-cis-Undecaprenyl phosphate + Orthophosphate (R05627, EC 3.6.1.27). Catalysed by undecaprenyl-diphosphatase: CYA_0087.

Other genes on the map:
* CYA_0939: penicillin-binding protein [K05515; EC 3.4.16.4]
* CYA_1072: penicillin-binding protein [K03587; EC 3.4.16.4]
* CYA_0671: D-alanyl-D-alanine carboxypeptidase [K07260; EC 3.4.17.14]
